Vitamin B12 metabolism in Lactobacillus iners UPII 60 B
Subsystem of AGORA2 Lactobacillus iners UPII 60 B, a genome-scale metabolic model of Lactobacillus iners UPII 60 B, version 2.01. It holds 7 reactions and 1 gene.
Reactions are grouped by the subsystem they have in other AGORA2 strains.

1. adenosylcobyric acid synthase (glutamine-hydrolysing), EC 6.3.5.10
   Adenosyl cobyrinate diamide + 4 ATP + 4 L-glutamine + 4 H2O → adenosyl-cobyric acid + 4 ADP + 4 L-glutamate + 4 H+ + 4 phosphate  (cytoplasm)
   Genes: 928328.3.1091.peg
   MetaNetX MNXR81554

2. Cobinamide adenyltransferase, EC 2.5.1.17
   ATP + Cobinamide + H+ ⇌ Adenosyl cobinamide + triphosphate(5-)  (cytoplasm)
   MetaNetX MNXR81868

3. Adenosyl cobinamide kinase, EC 2.7.1.156
   Adenosyl cobinamide + ATP → Adenosyl cobinamide phosphate + ADP + H+  (cytoplasm)
   MetaNetX MNXR81559

4. Adenosyl cobinamide phosphate guanyltransferase, EC 2.7.1.156
   Adenosyl cobinamide phosphate + GTP + H+ → Adenosine-GDP-cobinamide + Diphosphate  (cytoplasm)
   MetaNetX MNXR356

5. Adenosylcobalamin 5-phosphate synthase, EC 3.1.3.73
   Adenosine-GDP-cobinamide + N1-(alpha-D-ribosyl)-5,6-dimethylbenzimidazole → Adenosylcobalamin + GMP + H+  (cytoplasm)
   MetaNetX MNXR81563

6. Oxygen Independent coproporphyrinogen-III oxidase, EC 1.3.99.22
   2 S-Adenosyl-L-methionine + Coproporphyrinogen III → 2 CO2 + 2 5-Deoxyadenosine + 2 L-methionine + Protoporphyrinogen IX  (cytoplasm)
   MetaNetX MNXR1273

7. alpha-ribazole 5-phosphate phosphatase, EC 3.1.3.-
   N1-(5-Phospho-alpha-D-ribosyl)-5,6-dimethylbenzimidazole + H2O → phosphate + N1-(alpha-D-ribosyl)-5,6-dimethylbenzimidazole  (cytoplasm)
   MetaNetX MNXR4671